# Cardiolipin Biosynthesis CL(10:0/14:1(9Z)/15:0/27:1(11Z)) (PW004544)

Organism: Saccharomyces cerevisiae S288C
Source: YMDB

## Reactions of these enzymes among the pathway's metabolites
1. PA(10:0/14:1(9Z)) + Hydrogen Ion + Cytidine triphosphate => Pyrophosphate + CDP-DG(10:0/14:1(9Z)); enzyme: Phosphatidate cytidylyltransferase (CDS1), Phosphatidate cytidylyltransferase, mitochondrial (TAM41)
2. CDP-DG(10:0/14:1(9Z)) + Glycerol 3-phosphate => PGP(16:0/16:0) + Hydrogen Ion + Cytidine monophosphate; enzyme: CDP-diacylglycerol--glycerol-3-phosphate 3-phosphatidyltransferase (PGS1)
3. PGP(16:0/16:0) + water => phosphate + PG(16:0/16:0); enzyme: Phosphatidylglycerophosphatase GEP4, mitochondrial (GEP4)
4. PG(16:0/16:0) + CDP-DG(15:0/27:1(11Z)) => Cytidine monophosphate + Hydrogen Ion + CL(10:0/14:1(9Z)/15:0/27:1(11Z)); enzyme: Cardiolipin synthase (CRD1)
5. CL(10:0/14:1(9Z)/15:0/27:1(11Z)) => 1-MLCL(0:0/16:0/16:0/16:0); enzyme: Cld1p (N1P9W4)
6. 2-MLCL(16:0/16:0/16:0/0:0) => CL(10:0/14:1(9Z)/15:0/27:1(11Z)); enzyme: Taz1p (N1NWI7)

## Proteins
Probable 1-acyl-sn-glycerol-3-phosphate acyltransferase (SLC1, YDL052C, P33333); Glycerol-3-phosphate O-acyltransferase 1 (GPT1, YBL011W, P32784); Glycerol-3-phosphate O-acyltransferase 2 (GPT2, YKR067W, P36148); Lysophospholipid acyltransferase (ALE1, YOR175C, Q08548); CDP-diacylglycerol--glycerol-3-phosphate 3-phosphatidyltransferase (PGS1, YCL004W, P25578); Phosphatidate cytidylyltransferase (CDS1, YBR029C, P38221); Cardiolipin synthase (CRD1, YDL142C, Q07560); Lipase 5 (TGL5, YOR081C, Q12043); Lipase 4 (TGL4, YKR089C, P36165); Phosphatidylglycerophosphatase GEP4, mitochondrial (GEP4, YHR100C, P38812); Taz1p (N1NWI7); Cld1p (N1P9W4); Mitochondrial distribution and morphology protein 35 (MDM35, YKL053C-A, O60200); Mitochondrial distribution and morphology protein 10 (MDM10, YAL010C, P18409); Maintenance of mitochondrial morphology protein 1 (MMM1, YLL006W, P41800); Mitochondrial distribution and morphology protein 34 (MDM34, YGL219C, P53083); Phosphatidate cytidylyltransferase, mitochondrial (TAM41, YGR046W, P53230); Protein UPS1, mitochondrial (UPS1, YLR193C, Q05776); Lysophosphatidic acid:oleoyl-CoA acyltransferase 1 (LOA1, YPR139C, Q06508); Mitochondrial distribution and morphology protein 12 (MDM12, YOL009C, Q92328)

## Metabolites
Coenzyme A; Glycerol 3-phosphate; Pyrophosphate; LPA(16:0/0:0); Cytidine triphosphate; Palmityl-CoA; Dihydroxyacetone phosphate; Cytidine monophosphate; NADPH; NADP; hexadec-2-enoyl-CoA; palmitoyl-CoA; hydron; water; phosphate; PA(16:0/16:1(9Z)); CL(10:0/14:1(9Z)/15:0/27:1(11Z)); 1-MLCL(0:0/16:0/16:0/16:0); 2-MLCL(16:0/16:0/16:0/0:0); CDP-DG(10:0/14:1(9Z)); CDP-DG(15:0/27:1(11Z)); PA(10:0/14:1(9Z)); PGP(16:0/16:0); PG(16:0/16:0); Glycerone phosphate